De Novo Triacylglycerol Biosynthesis TG(20:0/14:1(9Z)/20:4(5Z,8Z,11Z,14Z)) (SMP0019034, PW019909)

Organism: Homo sapiens
Category: Metabolic

Summary
A triglyceride (TG, triacylglycerol, TAG, or triacylglyceride) is an ester derived from glycerol and three fatty acids. Triglycerides are the main constituents of body fat in humans and other animals, as well as vegetable fat. They are also present in the blood to enable the bidirectional transference of adipose fat and blood glucose from the liver, and are a major component of human skin oils. (Wikipedia) De novo biosynthesis of triglycerides is also known as the phosphatidic acid pathway, and it is mainly associated with the liver and adipose tissue. All membrane-localized enzymes are coloured dark green in the image. First, dihydroxyacetone phosphate (or glycerone phosphate) from glycolysis is used by the cytosolic enzyme glycerol-3-phosphate dehydrogenase [NAD(+)] to synthesize sn-glycerol 3-phosphate. Second, the mitochondrial outer membrane enzyme glycerol-3-phosphate acyltransferase esterifies an acyl-group to the sn-1 position of sn-glycerol 3-phosphate to form 1-acyl-sn-glycerol 3-phosphate (lysophosphatidic acid or LPA). The next three steps are localized to the endoplasmic reticulum membrane. The enzyme 1-acyl-sn-glycerol-3-phosphate acyltransferase converts LPA into phosphatidic acid (1,2-diacyl-sn-glycerol 3-phosphate) by esterifying an acyl-group to the sn-2 position of the glycerol backbone. Next, magnesium-dependent phosphatidate phosphatase catalyzes the conversion of phosphatidic acid into diacylglycerol. Last, the enzyme diacylglycerol O-acyltransferase synthesizes triacylglycerol from diacylglycerol and a fatty acyl-CoA.

Proteins
Glycerol-3-phosphate acyltransferase 1, mitochondrial (GPAM, Q9HCL2); Glycerol-3-phosphate dehydrogenase [NAD(+)], cytoplasmic (GPD1, P21695); 1-acyl-sn-glycerol-3-phosphate acyltransferase alpha (AGPAT1, Q99943); Diacylglycerol O-acyltransferase 1 (DGAT1, O75907); Phosphatidate phosphatase LPIN1 (LPIN1, Q14693)

Metabolites
Arachidonyl-CoA; Coenzyme A; DG(20:0/14:1(9Z)/0:0); Dihydroxyacetone phosphate; Eicosanoyl-CoA; Glycerol 3-phosphate; Hydrogen Ion; LPA(20:0/0:0); Myristoleoyl-CoA; NAD; NADH; PA(20:0/14:1(9Z)); Phosphate; TG(20:0/14:1(9Z)/20:4(5Z,8Z,11Z,14Z)); Water

Reactions
1. NADH + Dihydroxyacetone phosphate + Hydrogen Ion => NAD + Glycerol 3-phosphate; catalyst: Glycerol-3-phosphate dehydrogenase [NAD(+)], cytoplasmic (GPD1)
2. Eicosanoyl-CoA + Glycerol 3-phosphate => Coenzyme A + LPA(20:0/0:0); catalyst: Glycerol-3-phosphate acyltransferase 1, mitochondrial (GPAM)
3. LPA(20:0/0:0) + Myristoleoyl-CoA => Coenzyme A + PA(20:0/14:1(9Z)); catalyst: 1-acyl-sn-glycerol-3-phosphate acyltransferase alpha (AGPAT1)
4. Water + PA(20:0/14:1(9Z)) => DG(20:0/14:1(9Z)/0:0) + Phosphate; catalyst: Phosphatidate phosphatase LPIN1 (LPIN1)
5. Arachidonyl-CoA + DG(20:0/14:1(9Z)/0:0) => Coenzyme A + TG(20:0/14:1(9Z)/20:4(5Z,8Z,11Z,14Z)); catalyst: Diacylglycerol O-acyltransferase 1 (DGAT1)

Linked pathways
Glycolysis via Dihydroxyacetone phosphate

References
PMID 18238778, PMID 21873652, PMID 16214399, PMID 8944226, PMID 24549054, PMID 7772607, PMID 14702039, PMID 17974005